Riboflavin metabolism in an organism or community that the file does not name
Subsystem of iNovo_hypo_demeth_2022 (GLBRC/iNovo), a genome-scale metabolic model of an organism or community that the file does not name. It holds 9 reactions and 9 genes.
The model file names no subsystems; reactions are grouped by the subsystem or pathway that their identifiers have in BiGG, VMH, KEGG or MetaCyc, so a group may be only a fragment of its pathway.

reaction | equation | compartment | EC | gene rule | PMID
GTP 7,8-8,9-dihydrolase (diphosphate-forming) | GTP + 3 H2O -> Formate + 2,5-Diamino-6-(5-phospho-D-ribosylamino)pyrimidin-4(3H)-one + Diphosphate | cytosol | - | SARO_RS02600 or SARO_RS07390 or SARO_RS07925 or SARO_RS16205 | -
2,5-Diamino-6-hydroxy-4-(5-phosphoribosylamino)-pyrimidine 2-aminohydrolase | 2,5-Diamino-6-(5-phospho-D-ribosylamino)pyrimidin-4(3H)-one + H2O -> 5-Amino-6-(5'-phosphoribosylamino)uracil + Ammonia | cytosol | - | SARO_RS14490 | -
5-amino-6-(5-phosphoribitylamino)uracil:NADP+ 1'-oxidoreductase | 5-Amino-6-(5'-phosphoribosylamino)uracil + NADPH + H+ -> 5-Amino-6-(5'-phospho-D-ribitylamino)uracil + NADP+ | cytosol | - | SARO_RS14490 | -
5-amino-6-(5-phospho-D-ribitylamino)uracil phosphohydrolase | 5-Amino-6-(5'-phospho-D-ribitylamino)uracil + H2O -> 5-Amino-6-(1-D-ribitylamino)uracil + Orthophosphate | cytosol | - | not_added | -
5-amino-6-(D-ribitylamino)uracil butanedionetransferase | 5-Amino-6-(1-D-ribitylamino)uracil + L-3,4-Dihydroxybutan-2-one 4-phosphate -> 6,7-Dimethyl-8-(D-ribityl)lumazine + 2 H2O + Orthophosphate | cytosol | - | SARO_RS11150 | -
6,7-Dimethyl-8-(1-D-ribityl)lumazine:6,7-dimethyl-8-(1-D-ribityl)lumazine 2,3-butanediyltransferase | 2 6,7-Dimethyl-8-(D-ribityl)lumazine -> Riboflavin + 5-Amino-6-(1-D-ribitylamino)uracil | cytosol | - | SARO_RS14495 | -
ATP:riboflavin 5'-phosphotransferase | ATP + Riboflavin -> ADP + FMN | cytosol | - | SARO_RS16545 | -
ATP:FMN adenylyltransferase | ATP + FMN -> Diphosphate + FAD | cytosol | - | SARO_RS16545 | -
D-ribulose 5-phosphate formate-lyase (L-3,4-dihydroxybutan-2-one 4-phosphate-forming) | D-Ribulose 5-phosphate -> L-3,4-Dihydroxybutan-2-one 4-phosphate + Formate | cytosol | - | SARO_RS02600 or SARO_RS07390 or SARO_RS07925 | -

Genes: SARO_RS14495, SARO_RS16545, SARO_RS02600, SARO_RS07390, SARO_RS07925, SARO_RS16205, SARO_RS14490, SARO_RS11150, not_added